Unassigned in Campylobacter jejuni subsp jejuni 1997 11
Subsystem of AGORA2 Campylobacter jejuni subsp jejuni 1997 11, a genome-scale metabolic model of Campylobacter jejuni subsp jejuni 1997 11, version 2.01. It holds 4 reactions and 3 genes.

- ATP + H+ + Propionate → Propinol adenylate + Diphosphate in the cytosol. Propanoate:CoA ligase (AMP-forming) irreversible, encoded by CJE23_RS07140 or WP_002851288.1.
- Propinol adenylate + CoA ⇌ AMP + H+ + Propanoyl-CoA in the cytosol. Propinol Adenylate:Coa Ligase (AMP-Forming) Ec:6.2.1.17 Ec:6.2.1.1, encoded by CJE23_RS07140 or WP_002851288.1.
- Isocitrate + NADP+ ⇌ oxalatosuccinate(3-) + H+ + NADPH in the cytosol. Isocitrate:NADP+ Oxidoreductase (Decarboxylating) Ec:1.1.1.42, encoded by CJE23_RS04135.
- oxalatosuccinate(3-) + H+ → 2-Oxoglutarate + CO2 in the cytosol. Oxalosuccinate:NADP+ Oxidoreductase (Decarboxylating) Ec:1.1.1.42, encoded by CJE23_RS04135.

Genes: CJE23_RS04135, CJE23_RS07140, WP_002851288.1